Pentose phosphate pathway in Bacteroides sp.
Subsystem of Bacteroides sp. 3_1_23 (cgj-tang/MAMBO_MCMC_run), a genome-scale metabolic model of Bacteroides sp.. It holds 15 reactions and 18 genes.
The model file names no subsystems; reactions are grouped by the subsystem or pathway that their identifiers have in BiGG, VMH, KEGG or MetaCyc, so a group may be only a fragment of its pathway.

1. 2-Deoxy-D-ribose-5-phosphate acetaldehyde-lyase (DRPAr), EC 4.1.2.4
   2-deoxy-D-ribose 5-phosphate(2-) <-> acetaldehyde + Glyceraldehyde 3-phosphate  (cytosol)
   Genes: 0000000.0.peg.2140

2. 2-dehydro-3-deoxy-D-gluconate-6-phosphate (EDA_R), EC 4.1.2.14
   2-Dehydro-3-deoxy-D-gluconate 6-phosphate <-> Glyceraldehyde 3-phosphate + pyruvate  (cytosol)
   Genes: 457390.3.peg.4779

3. transaldolase (TALA), EC 2.2.1.2
   Glyceraldehyde 3-phosphate + Sedoheptulose 7-phosphate <-> D-Erythrose 4-phosphate + D-Fructose 6-phosphate  (cytosol)
   Genes: 457390.3.peg.1610

4. Sedoheptulose 1,7-bisphosphate D-glyceraldehyde-3-phosphate-lyase (FBA3), EC 4.1.2.13
   Sedoheptulose 1,7-bisphosphate <-> Dihydroxyacetone phosphate + D-Erythrose 4-phosphate  (cytosol)
   Genes: 0000000.0.peg.1611 or 0000000.0.peg.1660 or 0000000.0.peg.3239

5. transketolase (TKT2), EC 2.2.1.1
   D-Erythrose 4-phosphate + D-xylulose 5-phosphate(2-) <-> D-Fructose 6-phosphate + Glyceraldehyde 3-phosphate  (cytosol)
   Genes: 457390.3.peg.888

6. transketolase (TKT1), EC 2.2.1.1
   alpha-D-Ribose 5-phosphate + D-xylulose 5-phosphate(2-) <-> Glyceraldehyde 3-phosphate + Sedoheptulose 7-phosphate  (cytosol)
   Genes: 457390.3.peg.888

7. ATPSedoheptulose 7-phosphate 1-phosphotransferase (PFK_3), EC 2.7.1.11
   ATP + Sedoheptulose 7-phosphate -> ADP + proton + Sedoheptulose 1,7-bisphosphate  (cytosol)
   Genes: 0000000.0.peg.2503 or 0000000.0.peg.3235 or 0000000.0.peg.3472

8. glucose 6-phosphate dehydrogenase (G6PDH2r), EC 1.1.1.49
   D-Glucose 6-phosphate + Nicotinamide adenine dinucleotide phosphate <-> 6-phospho-D-glucono-1,5-lactone + proton + Nicotinamide adenine dinucleotide phosphate - reduced  (cytosol)
   Genes: 457390.3.peg.2273

9. beta-D-Glucose-6-phosphateNADP+ 1-oxoreductase (G6PBDH), EC 1.1.1.49
   beta-D-glucose 6-phosphate + Nicotinamide adenine dinucleotide phosphate <-> 6-phospho-D-glucono-1,5-lactone + proton + Nicotinamide adenine dinucleotide phosphate - reduced  (cytosol)
   Genes: 457390.3.peg.2273

10. 6-phosphogluconolactonase (PGL), EC 3.1.1.31
   6-phospho-D-glucono-1,5-lactone + Water -> 6-Phospho-D-gluconate + proton  (cytosol)
   Genes: 457390.3.peg.2274

11. phosphogluconate dehydrogenase (GND), EC 1.1.1.44
   6-Phospho-D-gluconate + Nicotinamide adenine dinucleotide phosphate -> carbon dioxide + Nicotinamide adenine dinucleotide phosphate - reduced + D-ribulose 5-phosphate(2-)  (cytosol)
   Genes: 457390.3.peg.2272

12. ribulose 5-phosphate 3-epimerase (RPE), EC 5.1.3.1
   D-ribulose 5-phosphate(2-) <-> D-xylulose 5-phosphate(2-)  (cytosol)
   Genes: 0000000.0.peg.4084

13. ribose-5-phosphate isomerase (RPI), EC 5.3.1.6
   alpha-D-Ribose 5-phosphate <-> D-ribulose 5-phosphate(2-)  (cytosol)
   Genes: 457390.3.peg.3504 or 457390.3.peg.889

14. alpha-D-Glucose 6-phosphate ketol-isomerase (G6PI), EC 5.3.1.9
   D-Glucose 6-phosphate <-> beta-D-glucose 6-phosphate  (cytosol)
   Genes: 0000000.0.peg.3387

15. D-ribulokinase (RBK_D), EC 2.7.1.47
   ATP + D-ribulose -> ADP + proton + D-ribulose 5-phosphate(2-)  (cytosol)
   Genes: 0000000.0.peg.885

Genes: 0000000.0.peg.2140, 457390.3.peg.4779, 0000000.0.peg.1611, 0000000.0.peg.1660, 0000000.0.peg.3239, 457390.3.peg.2273, 0000000.0.peg.3387, 457390.3.peg.2272, 0000000.0.peg.2503, 0000000.0.peg.3235, 0000000.0.peg.3472, 457390.3.peg.2274, 0000000.0.peg.885, 0000000.0.peg.4084, 457390.3.peg.3504, 457390.3.peg.889, 457390.3.peg.1610, 457390.3.peg.888